AGORA2 Klebsiella pneumoniae subsp pneumoniae ST258 K28BO: genome-scale metabolic model of Klebsiella pneumoniae subsp pneumoniae ST258 K28BO (version 2.01)
AGORA2 reconstructs the metabolism of human-associated microbes: drafts from KBase/ModelSEED refined with the DEMETER pipeline (Heinken et al. 2023, PMID 36658342).

The model has 2482 reactions, 2262 metabolites and 1554 genes. Metabolites by compartment: cytoplasm 1808, extracellular 227, periplasm 227.
Reactions are grouped by the subsystem they have in other AGORA2 strains.

Subsystems (reactions, genes):
- Transport, periplasmatic: 468, 0
- Exchange/demand reaction: 238, 117
- Glycerophospholipid metabolism: 207, 86
- Fatty acid synthesis: 137, 21
- Nucleotide interconversion: 75, 71
- Xenobiotics metabolism: 60, 52
- Arginine and proline metabolism: 45, 96
- Cell wall biosynthesis: 41, 41
- Glycolysis/gluconeogenesis: 38, 102
- Pyruvate metabolism: 37, 82
- Valine, leucine, and isoleucine metabolism: 36, 51
- Methionine and cysteine metabolism: 36, 51
- Pentose and glucuronate interconversions: 34, 66
- Vitamin B12 metabolism: 33, 26
- Pentose phosphate pathway: 31, 74
- Lipopolysaccharide biosynthesis: 30, 31
- Glycine, serine, alanine, and threonine metabolism: 29, 65
- Respiration: 29, 18
- Fructose and mannose metabolism: 28, 64
- Phenylalanine metabolism: 27, 49
- Folate metabolism: 27, 42
- Citric acid cycle: 25, 50
- Starch and sucrose metabolism: 25, 33
- Flavonoid, isoflavonoid, and polyphenol metabolism: 24, 24
- Pyrimidine synthesis: 23, 35
- NAD metabolism: 22, 29
- Ubiquinone and other terpenoid-quinone biosynthesis: 21, 20
- Lysine metabolism: 21, 24
- Fatty acid oxidation: 20, 29
- Glyoxylate and dicarboxylate metabolism: 19, 47
- Tyrosine metabolism: 19, 47
- Terpenoid backbone biosynthesis: 19, 17
- Benzoate degradation: 18, 26
- Pyrimidine catabolism: 18, 25
- Miscellaneous: 18, 38
- Peptide metabolism: 18, 9
- Inositol phosphate metabolism: 17, 20
- Aminosugar metabolism: 17, 32
- Histidine metabolism: 16, 32
- Purine catabolism: 15, 22
- Vitamin B2 metabolism: 15, 23
- Galactose metabolism: 15, 26
- Propanoate metabolism: 14, 41
- Butanoate metabolism: 14, 25
- Vitamin B6 metabolism: 14, 18
- Alanine and aspartate metabolism: 14, 31
- CoA synthesis: 13, 20
- Glutathione metabolism: 13, 28
- Tryptophan metabolism: 13, 24
- Purine synthesis: 13, 19
- Sulfur metabolism: 12, 24
- Thiamine metabolism: 11, 16
- Fluorobenzoate degradation: 10, 4
- Plant polysaccharide degradation: 10, 9
- Glutamate metabolism: 10, 20
- N-glycan degradation: 10, 16
- Sphingolipid metabolism: 10, 13
- Drug metabolism: 10, 3
- Biotin metabolism: 9, 18
- Heme synthesis: 9, 10
- Ascorbate and aldarate metabolism: 8, 18
- Aminobenzoate degradation: 8, 16
- Transport: 8, 0
- Beta-alanine metabolism: 8, 29
- Urea cycle: 8, 21
- Methane metabolism: 7, 10
- Steroid metabolism: 7, 11
- Nucleotide sugar metabolism: 6, 16
- Cholesterol metabolism: 6, 11
- Vitamin A metabolism: 6, 18
- Unassigned: 6, 13
- Others: 5, 11
- O-glycan degradation: 5, 7
- Naphthalene degradation: 5, 3
- Nucleotide salvage pathway: 4, 6
- Phenylpropanoid biosynthesis: 4, 2
- Squalene and cholesterol synthesis: 4, 7
- Nitrogen metabolism: 4, 4
- Selenoamino acid metabolism: 4, 8
- Zeatin biosynthesis: 3, 4
- Tetrahydrobiopterin metabolism: 3, 4
- Bile acid metabolism: 3, 4
- Geraniol degradation: 3, 11
- Fatty acid biosynthesis: 3, 4
- Taurine and hypotaurine metabolism: 3, 7
- ROS detoxification: 3, 5
- Biosynthesis of 12-, 14- and 16-membered macrolides: 2, 1
- Polycyclic aromatic hydrocarbon degradation: 2, 1
- Toluene degradation: 2, 5
- Atrazine degradation: 2, 2
- Oxidative phosphorylation: 2, 5
- Cyanoamino acid metabolism: 2, 5
- Biosynthesis of siderophore group nonribosomal peptides: 2, 5
- Diterpenoid biosynthesis: 2, 1
- Reactions with no subsystem: 2, 0
- tRNA Charging: 2, 3
- Histone phosphorylation: 2, 5
- Limonene and pinene degradation: 2, 5
- CoA catabolism: 2, 5
- Carbon fixation pathways in prokaryotes: 1, 4
- alpha-Linolenic acid metabolism: 1, 1
- Glycine, serine and threonine metabolism: 1, 1
- Phosphonate and phosphinate metabolism: 1, 1
- Ether lipid metabolism: 1, 1
- Stilbene, coumarine and lignin synthesis: 1, 1
- Transport, extracellular: 1, 0
- C5-branched dibasic acid metabolism: 1, 2
- Nicotine degradation: 1, 1
- Exchange and demand reactions: 1, 0
- Heparan sulfate degradation: 1, 3
- Inorganic ion metabolism: 1, 2
- Glycosphingolipid metabolism: 1, 4
- Arachidonic acid metabolism: 1, 3
- D-Arginine and D-ornithine metabolism: 1, 2
- Oxalate metabolism: 1, 1
- Aminophosphonate metabolism: 1, 2
- Lipoate metabolism: 1, 2
- Phosphatidylinositol phosphate metabolism: 1, 1
- Carbon fixation in photosynthetic organisms: 1, 1
- Isoquinoline alkaloid biosynthesis: 1, 1
- Bile acid synthesis: 1, 12